One subsystem of Unified Creole Potato Metabolic Model (oquinterol/GEMs-Phureja-Creole), a genome-scale metabolic model of an organism or community that the file does not name: 3 reactions.
The model file names no subsystems; reactions are grouped by the subsystem or pathway that their identifiers have in BiGG, VMH, KEGG or MetaCyc, so a group may be only a fragment of its pathway.

- cis-Aconitate [d0] ⇌ cis-Aconitate [cytosol]. CisAconEquiv, no gene assigned.
- cis-Aconitate [m0] ⇌ cis-Aconitate [cytosol]. CisAconEquiv, no gene assigned.
- cis-Aconitate [compartment x0] ⇌ cis-Aconitate [cytosol]. CisAconEquiv, no gene assigned.

Subsystem: itaconate biosynthesis I